One subsystem of Lactobacillus reuteri MM4-1A (Tjmoutinho/Lactobacillus), a genome-scale metabolic model of Limosilactobacillus reuteri MM4-1A: 7 reactions and 4 genes.
The model file names no subsystems; reactions are grouped by the subsystem or pathway that their identifiers have in BiGG, VMH, KEGG or MetaCyc, so a group may be only a fragment of its pathway.

- ATP + L-Lysine + UDP-N-acetylmuramoyl-L-alanyl-D-glutamate <=> ADP + Phosphate + H+ + UDP-N-acetylmuramoyl-L-alanyl-D-glutamyl-L-lysine in the cytosol. UDP-N-acetylmuramoyl-L-alanyl-D-glutamate:L-lysine gamma-ligase (ADP-forming) (EC 6.3.2.7), encoded by 548485_._3_._peg_._1477.
- H2O + Bactoprenyl diphosphate => Phosphate + 2 H+ + Undecaprenylphosphate in the cytosol. Undecaprenyl-diphosphate phosphohydrolase (EC 3.6.1.27), no gene assigned.
- Undecaprenylphosphate + UDPMurAc(oyl-L-Ala-D-gamma-Glu-L-Lys-D-Ala-D-Ala) <=> UMP + MurAc(oyl-L-Ala-D-gamma-Glu-L-Lys-D-Ala-D-Ala)-diphospho- undecaprenol in the cytosol. UDPMurAc(oyl-L-Ala-D-gamma-Glu-L-Lys-D-Ala-D-Ala):undecaprenyl-phosphate phospho-N-acetylmuramoyl-pentapeptide-transferase (EC 2.7.8.13), encoded by 548485_._3_._peg_._982.
- Undecaprenylphosphate + UDP-N-acetylmuramoyl-L-alanyl-D-glutamyl-6-carboxy-L-lysyl-D-alanyl- D-alanine <=> UMP + Undecaprenyl-diphospho-N-acetylmuramoyl-L-alanyl-D-glutamyl-meso-2-6-diaminopimeloyl-D-alanyl-D-alanine in the cytosol. UDP-N-acetylmuramoyl-L-alanyl-gamma-D-glutamyl-meso-2,6-diaminopimeloyl-D-alanyl-D-alanine:undecaprenyl-phosphate phospho-N-acetylmuramoyl-pentapeptide-transferase (EC 2.7.8.13), encoded by 548485_._3_._peg_._982.
- UDP-N-acetylglucosamine + Undecaprenyl-diphospho-N-acetylmuramoyl-L-alanyl-D-glutamyl-meso-2-6-diaminopimeloyl-D-alanyl-D-alanine <=> UDP + Undecaprenyl-diphospho-N-acetylmuramoyl--N-acetylglucosamine-L-ala-D-glu-meso-2-6-diaminopimeloyl-D-ala-D-ala in the cytosol. UDP-N-acetyl-D-glucosamine:undecaprenyl-diphospho-N-acetylmuramoyl-L-alanyl-gamma-D-glutamyl-meso-2,6-diaminopimeloyl-D-alanyl-D-alanine 4-beta-N-acetylglucosaminlytransferase (EC 2.4.1.227), encoded by 548485_._3_._peg_._984.
- UDP-N-acetylglucosamine + MurAc(oyl-L-Ala-D-gamma-Glu-L-Lys-D-Ala-D-Ala)-diphospho- undecaprenol <=> UDP + Undecaprenyl-diphospho-N-acetylmuramoyl-(N-acetylglucosamine)-L-alanyl-gamma-D-glutamyl-L-lysyl-D-alanyl-D-alanine in the cytosol. UDP-N-acetyl-D-glucosamine:N-acetyl-alpha-D-muramyl(oyl-L-Ala-gamma-D-Glu-L-Lys-D-Ala-D-Ala)-diphosphoundecaprenol 4-beta-N-acetylglucosaminlytransferase (EC 2.4.1.227), encoded by 548485_._3_._peg_._984.
- ATP + NH3 + Undecaprenyl-diphospho-N-acetylmuramoyl-(N-acetylglucosamine)-L-alanyl-gamma-D-glutamyl-L-lysyl-D-alanyl-D-alanine => ADP + Phosphate + H+ + Undecaprenyl-diphospho-N-acetylmuramoyl-(N-acetylglucosamine)-L-alanyl-D-isoglutaminyl-L-lysyl-D-alanyl-D-alanine in the cytosol. Undecaprenyl-diphospho-N-acetylmuramoyl-(N-acetylglucosamine)-L-alanyl-gamma-D-glutamyl-L-lysyl-D-alanyl-D-alanine:ammonia ligase (ADP-forming) (EC 6.3.5.-), encoded by 548485_._3_._peg_._1484.

Genes: 548485_._3_._peg_._984, 548485_._3_._peg_._982, 548485_._3_._peg_._1477, 548485_._3_._peg_._1484

Subsystem: Peptidoglycan biosynthesis